One subsystem of Path2Models BMID000000140913, a genome-scale metabolic model of Francisella tularensis subsp. tularensis TIGB03: 3 reactions and 1 gene.
The model assigns no subsystems; reactions are grouped by the KEGG pathway of their KEGG reaction, so a group may be only a fragment of its pathway. Arrows are two-way because the pipeline did not curate directions.

1. ATP:sulfate adenylyltransferase, EC 2.7.7.4
   H(+) + ATP + sulfate <-> diphosphate(3-) + adenosine 5'-phosphosulfate  (intracellular)
   Genes: FTU_1090

2. ADP:sulfate adenylyltransferase, EC 2.7.7.5
   H(+) + sulfate + ADP <-> adenosine 5'-phosphosulfate + phosphate  (intracellular)
   Genes: FTU_1090

3. Adenylylsulfate sulfohydrolase, EC 3.6.2.1
   H2O + adenosine 5'-phosphosulfate <-> 2 H(+) + AMP + sulfate  (intracellular)
   Genes: FTU_1090

Subsystem: Sulfur metabolism